nitrate reduction X (dissimilatory, periplasmic) in Diaphorobacter nitroreducens
Subsystem of Diaphorobacter-nitroreducens (paromita98/RECONSTRUCTION-OF-GENOME-SCALE-METABOLIC-MODEL), a genome-scale metabolic model of Diaphorobacter nitroreducens. It holds 11 reactions and 1 gene.

reaction | equation | compartment | EC | gene rule | PMID
rxn08556_c0: sn-glycerol 3-phosphate:ubiquinone-8 oxidoreductase | Glycerol-3-phosphate + Ubiquinone-8 -> Glycerone-phosphate + Ubiquinol-8 | cytosol | 1.1.5.3 | - | -
rxn08557_c0: glycerol-3-phosphate dehydrogenase (menaquinone-8) | Glycerol-3-phosphate + Menaquinone 8 -> Glycerone-phosphate + Menaquinol 8 | cytosol | 1.1.5.3 | - | -
rxn08558_c0: anaerobic glycerol-3-phosphate dehydrogenase | Glycerol-3-phosphate + 2-Demethylmenaquinone 8 -> Glycerone-phosphate + 2-Demethylmenaquinol 8 | cytosol | 1.1.5.3 | - | -
rxn12750_c0: ubiquinol---cytochrome-c reductase | 2 Cytochrome c3+ [extracellular space] + Ubiquinol-8 [extracellular space] -> 2 H+ [cytosol] + 2 Cytochrome c2+ [extracellular space] + Ubiquinone-8 [extracellular space] | several | 7.1.1.8, 1.10.2.2 | NZ_CP016278_1_2391447_2390092 | -
rxn13689_c0: cytochrome-c reductase (ubiquinol8: 4 protons translocated) | 2 Cytochrome c3+ [cytosol] + Ubiquinol-8 [cytosol] -> 2 Cytochrome c2+ [cytosol] + 2 H+ [extracellular space] + Ubiquinone-8 [cytosol] | several | 7.1.1.8, 1.10.2.2 | NZ_CP016278_1_2391447_2390092 | -
rxn10044_c0: cytochrome-c reductase (menaquinol 7: 3 protons) | H+ [cytosol] + 2 Cytochrome c3+ [cytosol] + mql7 [cytosol] <-> 2 Cytochrome c2+ [cytosol] + 3 H+ [extracellular space] + Menaquinone 7 [cytosol] | several | 7.1.1.8, 1.10.2.2 | NZ_CP016278_1_2391447_2390092 | -
rxn05739_c0: glycerol-3-phosphate dehydrogenase (menaquinone 7) | Glycerol-3-phosphate + Menaquinone 7 -> Glycerone-phosphate + mql7 | cytosol | 1.1.5.3 | - | -
rxn13709_c0: glycerol-3-phosphate dehydrogenase (methylmenaquinone 7) | Glycerol-3-phosphate + methylmenaquinone 7 -> Glycerone-phosphate + methymenaquinol 7 | cytosol | 1.1.5.3 | - | -
rxn14229_c0: sn-glycerol 3-phosphate:quinone oxidoreductase | Glycerol-3-phosphate + Chinone -> Glycerone-phosphate + Quinol | cytosol | 1.1.5.3 | - | -
rxn06106_c0: Ubiquinol:ferricytochrome-c oxidoreductase | 2 Cytochrome c3+ + QH2 -> 2 H+ + 2 Cytochrome c2+ + Q | cytosol | 7.1.1.8, 1.10.2.2 | NZ_CP016278_1_2391447_2390092 | -
rxn14017_c0: sn-glycerol 3-phosphate:ubiquinone oxidoreductase | Glycerol-3-phosphate + Q -> Glycerone-phosphate + QH2 | cytosol | 1.1.5.3 | - | -